# 2-Oxocarboxylic acid metabolism - Cereibacter sphaeroides KD131
KEGG pathway rsk01210
Organism: Cereibacter sphaeroides KD131 (Prokaryotes > Bacteria > Alphaproteobacteria > Cereibacter)
Derived from the reference map by orthology, which does not show that the pathway is active here.
Class: Pathway map

[Valine/isoleucine biosynthesis, pyruvate => valine / 2-oxobutanoate => isoleucine (module M00019, complete in this genome)]
(1) Pyruvate => (S)-2-Acetolactate. (S)-2-Acetolactate + CO2 <=> 2 Pyruvate (R00226, EC 2.2.1.6). Catalysed by acetolactate synthase I/II/III large subunit: RSKD131_0948, RSKD131_4310, RSKD131_4355; acetolactate synthase I/III small subunit: RSKD131_0947.
(2) (S)-2-Acetolactate <=> 3-Hydroxy-3-methyl-2-oxobutanoic acid (R05071, EC 1.1.1.86). Catalysed by ketol-acid reductoisomerase: RSKD131_0175.
(3) 3-Hydroxy-3-methyl-2-oxobutanoic acid => (R)-2,3-Dihydroxy-3-methylbutanoate. (R)-2,3-Dihydroxy-3-methylbutanoate + NADP+ <=> 3-Hydroxy-3-methyl-2-oxobutanoic acid + NADPH + H+ (R04440, EC 1.1.1.86). Catalysed by ketol-acid reductoisomerase: RSKD131_0175.
- Alternative to steps 2-3: (S)-2-Acetolactate => (R)-2,3-Dihydroxy-3-methylbutanoate. (R)-2,3-Dihydroxy-3-methylbutanoate + NADP+ <=> (S)-2-Acetolactate + NADPH + H+ (R04439, EC 1.1.1.86). Catalysed by ketol-acid reductoisomerase: RSKD131_0175.
(4) (R)-2,3-Dihydroxy-3-methylbutanoate => 3-Methyl-2-oxobutanoic acid. (R)-2,3-Dihydroxy-3-methylbutanoate <=> 3-Methyl-2-oxobutanoic acid + H2O (R04441, EC 4.2.1.9). Catalysed by dihydroxy-acid dehydratase: RSKD131_3249.
(5) 3-Methyl-2-oxobutanoic acid <=> L-Valine. L-Valine + 2-Oxoglutarate <=> 3-Methyl-2-oxobutanoic acid + L-Glutamate (R01214, EC 2.6.1.42). Catalysed by branched-chain amino acid aminotransferase: RSKD131_0532, RSKD131_2536, RSKD131_2613.
(6) New starting compound: 2-Oxobutanoate => (S)-2-Aceto-2-hydroxybutanoate. Pyruvate + 2-Oxobutanoate <=> (S)-2-Aceto-2-hydroxybutanoate + CO2 (R08648, EC 2.2.1.6). Catalysed by acetolactate synthase I/II/III large subunit: RSKD131_0948, RSKD131_4310, RSKD131_4355; acetolactate synthase I/III small subunit: RSKD131_0947.
(7) (S)-2-Aceto-2-hydroxybutanoate <=> (R)-3-Hydroxy-3-methyl-2-oxopentanoate (R05069, EC 1.1.1.86). Catalysed by ketol-acid reductoisomerase: RSKD131_0175.
(8) (R)-3-Hydroxy-3-methyl-2-oxopentanoate => (R)-2,3-Dihydroxy-3-methylpentanoate. (R)-2,3-Dihydroxy-3-methylpentanoate + NADP+ <=> (R)-3-Hydroxy-3-methyl-2-oxopentanoate + NADPH + H+ (R05068, EC 1.1.1.86). Catalysed by ketol-acid reductoisomerase: RSKD131_0175.
(9) (R)-2,3-Dihydroxy-3-methylpentanoate => (S)-3-Methyl-2-oxopentanoic acid. (R)-2,3-Dihydroxy-3-methylpentanoate <=> (S)-3-Methyl-2-oxopentanoic acid + H2O (R05070, EC 4.2.1.9). Catalysed by dihydroxy-acid dehydratase: RSKD131_3249.
(10) (S)-3-Methyl-2-oxopentanoic acid <=> L-Isoleucine. L-Isoleucine + 2-Oxoglutarate <=> (S)-3-Methyl-2-oxopentanoic acid + L-Glutamate (R02199, EC 2.6.1.42). Catalysed by branched-chain amino acid aminotransferase: RSKD131_0532, RSKD131_2536, RSKD131_2613.

[Citrate cycle, first carbon oxidation, oxaloacetate => 2-oxoglutarate (module M00010, complete in this genome)]
(1) Oxaloacetate + Acetyl-CoA => Citrate. Citrate + CoA <=> Acetyl-CoA + H2O + Oxaloacetate (R00351, EC 2.3.3.1). Catalysed by citrate synthase: RSKD131_0296.
(2) Citrate => Isocitrate. Citrate <=> cis-Aconitate + H2O (R01325, EC 4.2.1.3). Catalysed by aconitate hydratase: RSKD131_0109. Then: Isocitrate <=> cis-Aconitate + H2O (R01900, EC 4.2.1.3). Catalysed by aconitate hydratase: RSKD131_0109. Alternatively: Citrate <=> Isocitrate (R01324, EC 4.2.1.3). Catalysed by aconitate hydratase: RSKD131_0109.
(3) Isocitrate => 2-Oxoglutarate. Isocitrate + NADP+ <=> Oxalosuccinate + NADPH + H+ (R01899, EC 1.1.1.42). Catalysed by isocitrate dehydrogenase: RSKD131_1778, RSKD131_2956. Then: Oxalosuccinate <=> 2-Oxoglutarate + CO2 (R00268, EC 1.1.1.42). Catalysed by isocitrate dehydrogenase: RSKD131_1778, RSKD131_2956. Alternatively: Isocitrate + NADP+ <=> 2-Oxoglutarate + CO2 + NADPH + H+ (R00267, EC 1.1.1.42). Catalysed by isocitrate dehydrogenase: RSKD131_1778, RSKD131_2956.

[Ornithine biosynthesis, glutamate => ornithine (module M00028, complete in this genome)]
(1) L-Glutamate => N-Acetyl-L-glutamate. Acetyl-CoA + L-Glutamate <=> CoA + N-Acetyl-L-glutamate (R00259, EC 2.3.1.1). Catalysed by amino-acid N-acetyltransferase: RSKD131_1053; glutamate N-acetyltransferase / amino-acid N-acetyltransferase: RSKD131_2563.
(2) N-Acetyl-L-glutamate => N-Acetyl-L-glutamate 5-phosphate. ATP + N-Acetyl-L-glutamate <=> ADP + N-Acetyl-L-glutamate 5-phosphate (R02649, EC 2.7.2.8). Catalysed by acetylglutamate kinase: RSKD131_2462.
(3) N-Acetyl-L-glutamate 5-phosphate => N-Acetyl-L-glutamate 5-semialdehyde. N-Acetyl-L-glutamate 5-semialdehyde + Orthophosphate + NADP+ <=> N-Acetyl-L-glutamate 5-phosphate + NADPH + H+ (R03443, EC 1.2.1.38). Catalysed by N-acetyl-gamma-glutamyl-phosphate reductase: RSKD131_1266.
(4) N-Acetyl-L-glutamate 5-semialdehyde => N-Acetylornithine. N-Acetylornithine + 2-Oxoglutarate <=> N-Acetyl-L-glutamate 5-semialdehyde + L-Glutamate (R02283, EC 2.6.1.11). Catalysed by acetylornithine/N-succinyldiaminopimelate aminotransferase: RSKD131_0311.
(5) N-Acetylornithine => L-Ornithine. N-Acetylornithine + H2O <=> Acetate + L-Ornithine (R00669, EC 3.5.1.16). Catalysed by acetylornithine deacetylase: RSKD131_1560. Alternatively: N-Acetylornithine + L-Glutamate <=> L-Ornithine + N-Acetyl-L-glutamate (R02282, EC 2.3.1.35). Catalysed by glutamate N-acetyltransferase / amino-acid N-acetyltransferase: RSKD131_2563.

[Leucine biosynthesis, 2-oxoisovalerate => 2-oxoisocaproate (module M00432, complete in this genome)]
(1) 3-Methyl-2-oxobutanoic acid + Acetyl-CoA => alpha-Isopropylmalate. alpha-Isopropylmalate + CoA <=> Acetyl-CoA + 3-Methyl-2-oxobutanoic acid + H2O (R01213, EC 2.3.3.13). Catalysed by 2-isopropylmalate synthase: RSKD131_0653, RSKD131_1041.
(2) alpha-Isopropylmalate => (2R,3S)-3-Isopropylmalate. alpha-Isopropylmalate <=> 2-Isopropylmaleate + H2O (R03968, EC 4.2.1.33). Catalysed by 3-isopropylmalate/(R)-2-methylmalate dehydratase large subunit: RSKD131_2235; 3-isopropylmalate/(R)-2-methylmalate dehydratase small subunit: RSKD131_2233. Then: (2R,3S)-3-Isopropylmalate <=> 2-Isopropylmaleate + H2O (R04001, EC 4.2.1.33). Catalysed by 3-isopropylmalate/(R)-2-methylmalate dehydratase large subunit: RSKD131_2235; 3-isopropylmalate/(R)-2-methylmalate dehydratase small subunit: RSKD131_2233.
(3) (2R,3S)-3-Isopropylmalate => 4-Methyl-2-oxopentanoate. (2R,3S)-3-Isopropylmalate + NAD+ <=> (2S)-2-Isopropyl-3-oxosuccinate + NADH + H+ (R04426, EC 1.1.1.85). Catalysed by 3-isopropylmalate dehydrogenase: RSKD131_2230. Then: 4-Methyl-2-oxopentanoate + CO2 <=> (2S)-2-Isopropyl-3-oxosuccinate (R01652). Non-enzymatic.

[Isoleucine biosynthesis, pyruvate => 2-oxobutanoate (module M00535, partly present)]
(1) Pyruvate => (R)-2-Methylmalate. Reaction R07399. No gene is listed for this step.
(2) (R)-2-Methylmalate => 2-Methylmaleate. (R)-2-Methylmalate <=> 2-Methylmaleate + H2O (R03896, EC 4.2.1.35). Catalysed by 3-isopropylmalate/(R)-2-methylmalate dehydratase large subunit: RSKD131_2235; 3-isopropylmalate/(R)-2-methylmalate dehydratase small subunit: RSKD131_2233.
(3) 2-Methylmaleate => D-erythro-3-Methylmalate. 2-Methylmaleate + H2O <=> D-erythro-3-Methylmalate (R03898, EC 4.2.1.35). Catalysed by 3-isopropylmalate/(R)-2-methylmalate dehydratase large subunit: RSKD131_2235; 3-isopropylmalate/(R)-2-methylmalate dehydratase small subunit: RSKD131_2233.
(4) D-erythro-3-Methylmalate => 2-Oxobutanoate. 2-Oxobutanoate + CO2 + NADH + H+ <=> D-erythro-3-Methylmalate + NAD+ (R00994, EC 1.1.1.85). Catalysed by 3-isopropylmalate dehydrogenase: RSKD131_2230.

[Further reactions]
- L-Aspartate => 4-Phospho-L-aspartate. ATP + L-Aspartate <=> ADP + 4-Phospho-L-aspartate (R00480, EC 2.7.2.4). Catalysed by aspartate kinase: RSKD131_0157.
- 4-Phospho-L-aspartate => L-Aspartate 4-semialdehyde. L-Aspartate 4-semialdehyde + Orthophosphate + NADP+ <=> 4-Phospho-L-aspartate + NADPH + H+ (R02291, EC 1.2.1.11). Catalysed by aspartate-semialdehyde dehydrogenase: RSKD131_2775.
- Links 2-Oxoglutarate + L-Phenylalanine and L-Glutamate + Phenylpyruvate. L-Phenylalanine + 2-Oxoglutarate <=> Phenylpyruvate + L-Glutamate (R00694, EC 2.6.1.1). Catalysed by aspartate aminotransferase: RSKD131_2126, RSKD131_3605.
- Links 2-Oxoglutarate + L-Tyrosine and L-Glutamate + 3-(4-Hydroxyphenyl)pyruvate. L-Tyrosine + 2-Oxoglutarate <=> 3-(4-Hydroxyphenyl)pyruvate + L-Glutamate (R00734, EC 2.6.1.1). Catalysed by aspartate aminotransferase: RSKD131_2126, RSKD131_3605.
- 2-Oxoglutarate => Succinyl-CoA. 2-Oxoglutarate + CoA + NAD+ <=> Succinyl-CoA + CO2 + NADH + H+ (R08549, EC 1.2.1.105). Catalysed by 2-oxoglutarate dehydrogenase E1 component: RSKD131_2357; dihydrolipoyl dehydrogenase: RSKD131_1290, RSKD131_2354; 2-oxoglutarate dehydrogenase E2 component (dihydrolipoamide succinyltransferase): RSKD131_2356.
- 2-Oxoadipate => Glutaryl-CoA. 2-Oxoadipate + CoA + NAD+ <=> Glutaryl-CoA + CO2 + NADH + H+ (R01933, EC 1.2.1.-). Catalysed by dihydrolipoyl dehydrogenase: RSKD131_1290, RSKD131_2354; 2-oxoglutarate dehydrogenase E2 component (dihydrolipoamide succinyltransferase): RSKD131_2356.
- Pyruvate => Acetyl-CoA. Pyruvate + CoA + NAD+ <=> Acetyl-CoA + CO2 + NADH + H+ (R00209, EC 1.2.1.104). Catalysed by pyruvate dehydrogenase E1 component subunit alpha: RSKD131_0801; pyruvate dehydrogenase E1 component subunit beta: RSKD131_0800; pyruvate dehydrogenase E1 component: RSKD131_4455; dihydrolipoyl dehydrogenase: RSKD131_1290, RSKD131_2354; pyruvate dehydrogenase E2 component (dihydrolipoyllysine-residue acetyltransferase): RSKD131_0799.
- 3-Methyl-2-oxobutanoic acid => 2-Methylpropanoyl-CoA. 3-Methyl-2-oxobutanoic acid + CoA + NAD+ <=> 2-Methylpropanoyl-CoA + CO2 + NADH + H+ (R01210, EC 1.2.1.25). Catalysed by dihydrolipoyl dehydrogenase: RSKD131_1290, RSKD131_2354; 2-oxoisovalerate dehydrogenase E1 component: RSKD131_2694.
- 2-Oxobutanoate <=> (S)-2-Aminobutanoate. (S)-2-Aminobutanoate + 2-Oxoglutarate <=> 2-Oxobutanoate + L-Glutamate (R10991, EC 2.6.1.42). Catalysed by branched-chain amino acid aminotransferase: RSKD131_0532, RSKD131_2536, RSKD131_2613.
- (S)-3-Methyl-2-oxopentanoic acid => (S)-2-Methylbutanoyl-CoA. (S)-3-Methyl-2-oxopentanoic acid + CoA + NAD+ <=> (S)-2-Methylbutanoyl-CoA + CO2 + NADH + H+ (R03171, EC 1.2.1.25). Catalysed by dihydrolipoyl dehydrogenase: RSKD131_1290, RSKD131_2354; 2-oxoisovalerate dehydrogenase E1 component: RSKD131_2694.
- Oxaloacetate <=> L-Aspartate. L-Aspartate + 2-Oxoglutarate <=> Oxaloacetate + L-Glutamate (R00355, EC 2.6.1.1). Catalysed by aspartate aminotransferase: RSKD131_2126, RSKD131_3605.
- alpha-Isopropylmalate => (2R,3S)-3-Isopropylmalate. (2R,3S)-3-Isopropylmalate <=> alpha-Isopropylmalate (R10170, EC 4.2.1.33). Catalysed by 3-isopropylmalate/(R)-2-methylmalate dehydratase large subunit: RSKD131_2235; 3-isopropylmalate/(R)-2-methylmalate dehydratase small subunit: RSKD131_2233.
- (2R,3S)-3-Isopropylmalate => 4-Methyl-2-oxopentanoate. (2R,3S)-3-Isopropylmalate + NAD+ <=> 4-Methyl-2-oxopentanoate + CO2 + NADH + H+ (R10052, EC 1.1.1.85). Catalysed by 3-isopropylmalate dehydrogenase: RSKD131_2230.
- 4-Methyl-2-oxopentanoate <=> L-Leucine. L-Leucine + 2-Oxoglutarate <=> 4-Methyl-2-oxopentanoate + L-Glutamate (R01090, EC 2.6.1.42). Catalysed by branched-chain amino acid aminotransferase: RSKD131_0532, RSKD131_2536, RSKD131_2613.
- 4-Methyl-2-oxopentanoate => 3-Methylbutanoyl-CoA. 4-Methyl-2-oxopentanoate + CoA + NAD+ <=> 3-Methylbutanoyl-CoA + CO2 + NADH + H+ (R01651, EC 1.2.1.25). Catalysed by dihydrolipoyl dehydrogenase: RSKD131_1290, RSKD131_2354; 2-oxoisovalerate dehydrogenase E1 component: RSKD131_2694.
- L-Alanine <=> Pyruvate. L-Alanine + Glyoxylate <=> Pyruvate + Glycine (R00369, EC 2.6.1.44). Catalysed by alanine-glyoxylate transaminase / serine-glyoxylate transaminase / serine-pyruvate transaminase: RSKD131_1570.
- 2-(2'-Methylthio)ethylmalic acid <=> 3-(2'-Methylthio)ethylmalic acid (R08620, EC 4.2.1.170). Catalysed by 3-isopropylmalate/(R)-2-methylmalate dehydratase large subunit: RSKD131_2235.
- Links 2-Oxo-5-methylthiopentanoic acid and Homomethionine. 2-Oxo-5-methylthiopentanoic acid + L-Amino acid <=> Homomethionine + 2-Oxo acid (R08622, EC 2.6.1.-). Catalysed by branched-chain amino acid aminotransferase: RSKD131_0532, RSKD131_2536, RSKD131_2613.
- 2-(3'-Methylthio)propylmalic acid <=> 3-(3'-Methylthio)propylmalic acid (R08624, EC 4.2.1.170). Catalysed by 3-isopropylmalate/(R)-2-methylmalate dehydratase large subunit: RSKD131_2235.
- Links 2-Oxo-6-methylthiohexanoic acid and Dihomomethionine. 2-Oxo-6-methylthiohexanoic acid + L-Amino acid <=> Dihomomethionine + 2-Oxo acid (R08626, EC 2.6.1.-). Catalysed by branched-chain amino acid aminotransferase: RSKD131_0532, RSKD131_2536, RSKD131_2613.
- 2-(4'-Methylthio)butylmalic acid <=> 3-(4'-Methylthio)butylmalic acid (R08628, EC 4.2.1.170). Catalysed by 3-isopropylmalate/(R)-2-methylmalate dehydratase large subunit: RSKD131_2235.
- 2-(5'-Methylthio)pentylmalic acid <=> 3-(5'-Methylthio)pentylmalic acid (R08634, EC 4.2.1.170). Catalysed by 3-isopropylmalate/(R)-2-methylmalate dehydratase large subunit: RSKD131_2235.
- 2-(6'-Methylthio)hexylmalic acid <=> 3-(6'-Methylthio)hexylmalic acid (R08641, EC 4.2.1.170). Catalysed by 3-isopropylmalate/(R)-2-methylmalate dehydratase large subunit: RSKD131_2235.
- 2-(7'-Methylthio)heptylmalic acid <=> 3-(7'-Methylthio)heptylmalic acid (R08645, EC 4.2.1.170). Catalysed by 3-isopropylmalate/(R)-2-methylmalate dehydratase large subunit: RSKD131_2235.

[Modules complete in this genome]
- Valine/isoleucine biosynthesis, pyruvate => valine / 2-oxobutanoate => isoleucine (M00019)
- Ornithine biosynthesis, glutamate => ornithine (M00028)
- Citrate cycle, first carbon oxidation, oxaloacetate => 2-oxoglutarate (M00010)
- Citrate cycle, second carbon oxidation, 2-oxoglutarate => oxaloacetate (M00011)
- Leucine biosynthesis, 2-oxoisovalerate => 2-oxoisocaproate (M00432)
- Pyruvate oxidation, pyruvate => acetyl-CoA (M00307)
